Fatty Acid Degradation in Pseudomonas putida KT2440
Subsystem of Pseudomonas_putida_KT2440_SEED_model (yw595/SEED), a genome-scale metabolic model of Pseudomonas putida KT2440. It holds 13 reactions and 8 genes.
The model file names no subsystems; reactions are grouped by the subsystem or pathway that their identifiers have in BiGG, VMH, KEGG or MetaCyc, so a group may be only a fragment of its pathway.

- 2 Acetyl-CoA <-> CoA + Acetoacetyl-CoA in the cytosol. Acetyl-CoA:acetyl-CoA C-acetyltransferase (EC 2.3.1.9), encoded by peg.2031.
- NAD + (S)-3-Hydroxybutyryl-CoA <-> NADH + H+ + Acetoacetyl-CoA in the cytosol. (S)-3-Hydroxybutanoyl-CoA:NAD+ oxidoreductase (EC 1.1.1.35), encoded by (peg.2115) or (peg.2193).
- 2 Acetyl-CoA <-> CoA + Acetoacetyl-CoA in the cytosol. Acetyl-CoA:acetyl-CoA C-acetyltransferase (EC 2.3.1.9), encoded by peg.2031.
- FAD + Butyryl-CoA <-> Crotonyl-CoA + FADH2 in the cytosol. Butanoyl-CoA:oxygen 2-oxidoreductase (EC 1.3.3.6), encoded by (peg.1878) or (peg.2195).
- (S)-3-Hydroxybutyryl-CoA <-> H2O + Crotonyl-CoA in the cytosol. (S)-3-Hydroxybutanoyl-CoA hydro-lyase (EC 4.2.1.17), encoded by (peg.2196) or (peg.2115).
- FAD + H+ + Glutaryl-CoA <-> CO2 + Crotonyl-CoA + FADH2 in the cytosol. Glutaryl-CoA:(acceptor) 2,3-oxidoreductase (decarboxylating) (EC 1.3.99.7), encoded by peg.157.
- FAD + Octanoyl-CoA <-> FADH2 + (2E)-Octenoyl-CoA in the cytosol. Octanoyl-CoA:oxygen 2-oxidoreductase (EC 1.3.3.6), encoded by peg.1878.
- FAD + Decanoyl-CoA <-> FADH2 + (2E)-Decenoyl-CoA in the cytosol. Decanoyl-CoA:(acceptor) 2,3-oxidoreductase (EC 1.3.3.6), encoded by peg.1878.
- FAD + Lauroyl-CoA <-> FADH2 + (2E)-Dodecenoyl-CoA in the cytosol. Lauroyl-CoA:(acceptor) 2,3-oxidoreductase (EC 1.3.3.6), encoded by peg.1878.
- FAD + Myristoyl-CoA <-> FADH2 + (2E)-Tetradecenoyl-CoA in the cytosol. Tetradecanoyl-CoA:(acceptor) 2,3-oxidoreductase (EC 1.3.3.6), encoded by peg.1878.
- FAD + Palmitoyl-CoA <-> FADH2 + (2E)-Hexadecenoyl-CoA in the cytosol. Palmitoyl-CoA:oxygen 2-oxidoreductase (EC 1.3.3.6), encoded by peg.1878.
- NAD + Reduced rubredoxin <-> NADH + H+ + Oxidized rubredoxin in the cytosol. Rubredoxin:NAD+ oxidoreductase (EC 1.18.1.1), encoded by peg.5245.
- ATP + CoA + Glutarate <-> ADP + Phosphate + Glutaryl-CoA in the cytosol. Glutarate:CoA ligase (ADP-forming) (EC 6.2.1.6), encoded by unknown gene.